One subsystem of SRR9275469.asm1 (Gibbons-Lab/2021_microbiome_course_data), a genome-scale metabolic model of an organism or community that the file does not name: 3 reactions and 4 genes.
The model file names no subsystems; reactions are grouped by the subsystem or pathway that their identifiers have in BiGG, VMH, KEGG or MetaCyc, so a group may be only a fragment of its pathway.

reaction | equation | compartment | EC | gene rule | PMID
Myo Inositol 1 phosphate synthase | D-Glucose 6-phosphate => 1D-myo-Inositol 1-phosphate | cytosol | 5.5.1.4 | k141_104_174 | -
1D-myo-inositol-3-phosphate lyase (isomerizing) | D-Glucose 6-phosphate <=> 1D-myo-Inositol 3-phosphate | cytosol | 5.5.1.4 | k141_104_174 | -
1D-myo-Inositol 3-phosphate phosphohydrolase | H2O + 1D-myo-Inositol 3-phosphate => Myo-Inositol + Phosphate | cytosol | 3.1.3.25 | k141_106_8 or k141_39_49 or k141_61_23 | -

Genes: k141_104_174, k141_106_8, k141_39_49, k141_61_23

Subsystem: Inositol phosphate metabolism